# Terpenoid backbone biosynthesis - Jeotgalibaca sp. MA1X17-3
KEGG pathway jem00900
Organism: Jeotgalibaca sp. MA1X17-3 (Prokaryotes > Bacteria > Bacilli > Jeotgalibaca)
Projected from a reference pathway through KEGG orthologs, so not all of it need apply to this organism.
Class: Metabolism > Metabolism of terpenoids and polyketides

[C10-C20 isoprenoid biosynthesis, bacteria (module M00364, complete in this genome)]
1) Dimethylallyl diphosphate + Isopentenyl diphosphate => Geranyl diphosphate. Dimethylallyl diphosphate + Isopentenyl diphosphate <=> Diphosphate + Geranyl diphosphate (R01658, EC 2.5.1.1). Catalysed by geranylgeranyl diphosphate synthase, type II: LZ578_06425.
2) Geranyl diphosphate + Isopentenyl diphosphate => trans,trans-Farnesyl diphosphate. Geranyl diphosphate + Isopentenyl diphosphate <=> Diphosphate + trans,trans-Farnesyl diphosphate (R02003, EC 2.5.1.10). Catalysed by geranylgeranyl diphosphate synthase, type II: LZ578_06425.
3) trans,trans-Farnesyl diphosphate + Isopentenyl diphosphate => Geranylgeranyl diphosphate. trans,trans-Farnesyl diphosphate + Isopentenyl diphosphate <=> Diphosphate + Geranylgeranyl diphosphate (R02061, EC 2.5.1.29). Catalysed by geranylgeranyl diphosphate synthase, type II: LZ578_06425.

[Further reactions]
  Isopentenyl diphosphate <=> Dimethylallyl diphosphate (R01123, EC 5.3.3.2). Catalysed by isopentenyl-diphosphate Delta-isomerase: fni (LZ578_04875).
  4-(Cytidine 5'-diphospho)-2-C-methyl-D-erythritol => 2-Phospho-4-(cytidine 5'-diphospho)-2-C-methyl-D-erythritol. 4-(Cytidine 5'-diphospho)-2-C-methyl-D-erythritol + ATP <=> 2-Phospho-4-(cytidine 5'-diphospho)-2-C-methyl-D-erythritol + ADP (R05634, EC 2.7.1.148). Catalysed by 4-diphosphocytidyl-2-C-methyl-D-erythritol kinase: ispE (LZ578_03425).
  (R)-5-Phosphomevalonate => (R)-5-Diphosphomevalonate. ATP + (R)-5-Phosphomevalonate <=> ADP + (R)-5-Diphosphomevalonate (R03245, EC 2.7.4.2). Catalysed by phosphomevalonate kinase: LZ578_04880.
  (R)-5-Diphosphomevalonate => Isopentenyl diphosphate. ATP + (R)-5-Diphosphomevalonate <=> ADP + Orthophosphate + Isopentenyl diphosphate + CO2 (R01121, EC 4.1.1.33). Catalysed by diphosphomevalonate decarboxylase: mvaD (LZ578_04885).

[Modules complete in this genome]
  C10-C20 isoprenoid biosynthesis, bacteria (M00364)
